Pathway: Glycerophospholipid metabolism - Peptoniphilus sp. GNH
KEGG pathway amei00564
Organism: Peptoniphilus sp. GNH (Prokaryotes > Bacteria > other Bacillota > Peptoniphilus)
The steps and any description are KEGG's general ones. This genome's genes are matched to them by orthology.
Class: Metabolism > Lipid metabolism

## Reactions
  Phosphatidate => CDP-diacylglycerol. CTP + Phosphatidate <=> Diphosphate + CDP-diacylglycerol (R01799, EC 2.7.7.41). Catalysed by phosphatidate cytidylyltransferase: LV469_01125.
  1,2-Diacyl-sn-glycerol => Phosphatidate. ATP + 1,2-Diacyl-sn-glycerol <=> ADP + Phosphatidate (R02240, EC 2.7.1.107). Catalysed by diacylglycerol kinase (ATP): LV469_02050.
  sn-Glycerol 3-phosphate <=> Glycerone phosphate. sn-Glycerol 3-phosphate + NAD+ <=> Glycerone phosphate + NADH + H+ (R00842, EC 1.1.1.94). Catalysed by glycerol-3-phosphate dehydrogenase (NAD(P)+): LV469_02160.
  1-Acyl-sn-glycerol 3-phosphate => Phosphatidate. Phosphatidate + CoA <=> 1-Acyl-sn-glycerol 3-phosphate + Acyl-CoA (R02241, EC 2.3.1.51). Catalysed by 1-acyl-sn-glycerol-3-phosphate acyltransferase: LV469_01850.
  sn-Glycerol 3-phosphate <=> Glycerone phosphate. sn-Glycerol 3-phosphate + NADP+ <=> Glycerone phosphate + NADPH + H+ (R00844, EC 1.1.1.94). Catalysed by glycerol-3-phosphate dehydrogenase (NAD(P)+): LV469_02160.
  sn-Glycerol 3-phosphate => 1-Acyl-sn-glycerol 3-phosphate. Acyl phosphate + sn-Glycerol 3-phosphate <=> 1-Acyl-sn-glycerol 3-phosphate + Orthophosphate (R12241, EC 2.3.1.275). Catalysed by acyl phosphate:glycerol-3-phosphate acyltransferase: plsY (LV469_02165).
  CDP-diacylglycerol => Phosphatidylglycerophosphate. CDP-diacylglycerol + sn-Glycerol 3-phosphate <=> CMP + Phosphatidylglycerophosphate (R01801, EC 2.7.8.5). Catalysed by CDP-diacylglycerol---glycerol-3-phosphate 3-phosphatidyltransferase: pgsA (LV469_02105).
  Phosphatidylglycerol => Cardiolipin. 2 Phosphatidylglycerol <=> Cardiolipin + Glycerol (R07390, EC 2.7.8.-). Catalysed by cardiolipin synthase A/B: cls (LV469_03705).
